Degradation of aromatic compounds - Kosakonia sp. SMBL-WEM22
KEGG pathway kob01220
Organism: Kosakonia sp. SMBL-WEM22 (Prokaryotes > Bacteria > Enterobacteria > Kosakonia)
The steps and any description are KEGG's general ones. This genome's genes are matched to them by orthology.
Class: Pathway map

Microorganisms are known to be capable of degrading diverse chemical substances including man-made chemicals in the environment that are mostly aromatic compounds. This diagram illustrates combination patterns of reaction modules for biodegradation of aromatic compounds, consisting of three main types of ring dihydroxylation modules, followed by meta- or ortho-cleavage modules, together with an optional preprocessing module for converting methyl group to carboxyl group on the aromatic ring.

## Reactions
  2-Hydroxymuconate <=> gamma-Oxalocrotonate (R03966, EC 5.3.2.6). Catalysed by 4-oxalocrotonate tautomerase: pptA (HF650_11245).
  Acetaldehyde => Acetyl-CoA. Acetaldehyde + CoA + NAD+ <=> Acetyl-CoA + NADH + H+ (R00228, EC 1.2.1.10). Catalysed by acetaldehyde dehydrogenase / alcohol dehydrogenase: adhE (HF650_12350).
  2-Hydroxy-5-methyl-cis,cis-muconate <=> 2-Oxo-5-methyl-cis-muconate (R05389, EC 5.3.2.6). Catalysed by 4-oxalocrotonate tautomerase: pptA.
  Phenol => 4-Hydroxybenzoate. 4-Hydroxybenzoate <=> Phenol + CO2 (R01238, EC 4.1.1.61). Catalysed by flavin prenyltransferase: HF650_16305.
  epsilon-Caprolactone => 6-Hydroxyhexanoic acid. epsilon-Caprolactone + H2O <=> 6-Hydroxyhexanoic acid (R03751, EC 3.1.1.17). Catalysed by gluconolactonase: HF650_00560.
  1-Hydroxymethylnaphthalene => 1-Naphthaldehyde. 1-Hydroxymethylnaphthalene + NAD+ <=> 1-Naphthaldehyde + NADH + H+ (R06917, EC 1.1.1.1). Catalysed by S-(hydroxymethyl)glutathione dehydrogenase / alcohol dehydrogenase: HF650_11885; acetaldehyde dehydrogenase / alcohol dehydrogenase: adhE; alcohol dehydrogenase, propanol-preferring: adhP (HF650_11320), adhP (HF650_12830).
  (2-Naphthyl)methanol => 2-Naphthaldehyde. (2-Naphthyl)methanol + NAD+ <=> 2-Naphthaldehyde + NADH + H+ (R06927, EC 1.1.1.1). Catalysed by S-(hydroxymethyl)glutathione dehydrogenase / alcohol dehydrogenase: HF650_11885; acetaldehyde dehydrogenase / alcohol dehydrogenase: adhE; alcohol dehydrogenase, propanol-preferring: adhP.
